iPP668 (opencobra/m_model_collection): Pantothenate and CoA biosynthesis
Organism: an organism or community that the file does not name
7 reactions.
The model file names no subsystems; reactions are grouped by the subsystem or pathway that their identifiers have in BiGG, VMH, KEGG or MetaCyc, so a group may be only a fragment of its pathway.

1. Biotin synthase (BTSr), EC 2.8.1.6
   dtbt + s <=> btn + 2 h  (cytoplasm)

2. CoA hydrolase  peroxisomal (COAHLp), EC 3, 3.6.1.-
   h2o + coa => 2 h + pan4p + pap  (glyoxysome)

3. 2 dehydropantoate 2 reductase  mitochondrial (DPRm), EC 1.1.1.169
   nadph + h + 2dhp => nadp + pant-R  (mitochondria)

4. Poylamine oxidase (POLYAO2), EC 1.5.3.16
   h2o + N1sprm + o2 => aproa + N1aspmd + h2o2  (cytoplasm)

5. Polyamine oxidase (POLYAO)
   h2o + o2 + N1aspmd => aproa + h2o2 + aprut  (cytoplasm)

6. Aldehyde dehydrogenase  3 aminopropanal  NAD (ALDD22x), EC 1.2.1, 1.2.1.19, 1.2.1.3
   h2o + aproa + nad => 2 h + ala-B + nadh  (cytoplasm)

7. Poylamine oxidase (POLYAO3), EC 1.5.3.16, 1.5.3.17
   h2o + o2 + sprm => aproa + spmd + h2o2  (cytoplasm)